One subsystem of iJO1366 (MEWorkbench/mewcore), a genome-scale metabolic model of Escherichia coli str. K-12 substr. MG1655: 53 reactions and 99 genes.

1. polyphosphate kinase, EC 2.7.4.1
   ATP + Phosphate <-> ADP + Diphosphate  (cytoplasm)
   Genes: ppk

2. cytochrome oxidase bd (ubiquinol-8: 2 protons) (periplasm)
   2 H+ [cytoplasm] + 0.5 O2 [cytoplasm] + Ubiquinol-8 [cytoplasm] -> Ubiquinone-8 [cytoplasm] + 2 H+ [periplasm] + H2O [cytoplasm]
   Genes: (appC and appB) or (cydA and cydB)

3. Glucose dehydrogenase (ubiquinone-8 as acceptor) (periplasm)
   Ubiquinone-8 [cytoplasm] + D-Glucose [periplasm] + H2O [periplasm] -> D-Gluconate [periplasm] + Ubiquinol-8 [cytoplasm] + H+ [periplasm]
   Genes: gcd or yliI

4. NAD(P) transhydrogenase (periplasm), EC 1.6.1.1
   NADP+ [cytoplasm] + NADH [cytoplasm] + 2 H+ [periplasm] -> NAD+ [cytoplasm] + 2 H+ [cytoplasm] + NADPH [cytoplasm]
   Genes: pntB and pntA Closed in the default model.

5. NADPH Quinone Reductase (Ubiquinone-8), EC 1.6.99.6
   H+ + Ubiquinone-8 + NADPH -> NADP+ + Ubiquinol-8  (cytoplasm)
   Genes: mdaB

6. formate dehydrogenase (quinone-8) (periplasm), EC 1.2.2.1
   2 H+ [cytoplasm] + Ubiquinone-8 [cytoplasm] + Formate [periplasm] -> Ubiquinol-8 [cytoplasm] + CO2 [periplasm] + H+ [periplasm]
   Genes: ((fdoI and fdoH) and fdoG) or ((fdnG and fdnH) and fdnI)

7. polyphosphate kinase, EC 2.7.4.1
   ATP + Diphosphate <-> ADP + Inorganic triphosphate  (cytoplasm)
   Genes: ppk

8. ATP synthase (four protons for one ATP) (periplasm), EC 3.6.3.14
   ADP [cytoplasm] + Phosphate [cytoplasm] + 4 H+ [periplasm] <-> 3 H+ [cytoplasm] + ATP [cytoplasm] + H2O [cytoplasm]
   Genes: ((((atpF and atpE) and atpB) and ((((atpC and atpD) and atpG) and atpA) and atpH)) and atpI) or (((atpF and atpE) and atpB) and ((((atpC and atpD) and atpG) and atpA) and atpH))

9. NAD transhydrogenase, EC 1.6.1.1, 1.6.1.2, 1.6.1.3
   NAD+ + NADPH -> NADP+ + NADH  (cytoplasm)
   Genes: sthA or (pntB and pntA) Closed in the default model.

10. D-lactate dehydrogenase, EC 1.1.2.4
   Ubiquinone-8 + D-Lactate -> Ubiquinol-8 + Pyruvate  (cytoplasm)
   Genes: dld

11. pyruvate oxidase, EC 1.2.2.2
   Ubiquinone-8 + H2O + Pyruvate -> CO2 + Ubiquinol-8 + Acetate  (cytoplasm)
   Genes: poxB

12. NADH dehydrogenase (ubiquinone-8 ), EC 1.6.5.3
   H+ + NADH + Ubiquinone-8 -> NAD+ + Ubiquinol-8  (cytoplasm)
   Genes: ndh

13. L-Lactate dehydrogenase (ubiquinone), EC 1.1.2.3
   Ubiquinone-8 + L-Lactate -> Ubiquinol-8 + Pyruvate  (cytoplasm)
   Genes: lldD or ((ykgE and ykgF) and ykgG)

14. NADH dehydrogenase (ubiquinone-8 & 3 protons) (periplasm), EC 1.6.5.3
   4 H+ [cytoplasm] + Ubiquinone-8 [cytoplasm] + NADPH [cytoplasm] -> NADP+ [cytoplasm] + Ubiquinol-8 [cytoplasm] + 3 H+ [periplasm]
   Genes: (((((((((((nuoN and nuoM) and nuoL) and nuoK) and nuoJ) and nuoI) and nuoH) and nuoG) and nuoF) and nuoE) and nuoC) and nuoB) and nuoA

15. cytochrome oxidase bo3 (ubiquinol-8: 4 protons) (periplasm)
   4 H+ [cytoplasm] + 0.5 O2 [cytoplasm] + Ubiquinol-8 [cytoplasm] -> Ubiquinone-8 [cytoplasm] + 4 H+ [periplasm] + H2O [cytoplasm]
   Genes: ((cyoD and cyoC) and cyoB) and cyoA

16. Nitrate reductase (Ubiquinol-8) (periplasm), EC 1.7.99.4
   2 H+ [cytoplasm] + Ubiquinol-8 [cytoplasm] + Nitrate [cytoplasm] -> Ubiquinone-8 [cytoplasm] + Nitrite [cytoplasm] + 2 H+ [periplasm] + H2O [cytoplasm]
   Genes: (((narV and narW) and narY) and narZ) or (((narG and narH) and narJ) and narI)

17. nitrite Reductase (NADH), EC 1.7.1.15, 1.7.1.4
   5 H+ + 3 NADH + Nitrite -> 3 NAD+ + Ammonium + 2 H2O  (cytoplasm)
   Genes: nirB and nirD

18. hydrogenase (ubiquinone-8: 2 protons) (periplasm), EC 1.18.99.1
   2 H+ [cytoplasm] + Ubiquinone-8 [cytoplasm] + H2 [cytoplasm] -> Ubiquinol-8 [cytoplasm] + 2 H+ [periplasm]
   Genes: (((hyaA and hyaB) and hyaC) or (((hybC and hybB) and hybA) and hybO)) or (((((hycG and hycF) and hycE) and hycD) and hycC) and hycB)

19. quinol monooxygenase (Ubiquinol-8)
   2 O2 + Ubiquinol-8 -> 2 H+ + Ubiquinone-8 + 2 Superoxide anion  (cytoplasm)
   Genes: ygiN

20. glycerol-3-phosphate dehydrogenase (ubiquinone-8), EC 1.1.99.5
   Glycerol 3-phosphate + Ubiquinone-8 -> Dihydroxyacetone phosphate + Ubiquinol-8  (cytoplasm)
   Genes: ((glpA and glpB) and glpC) or glpD

21. succinate dehydrogenase (irreversible), EC 1.3.99.1
   Ubiquinone-8 + Succinate -> Ubiquinol-8 + Fumarate  (cytoplasm)
   Genes: ((sdhC and sdhD) and sdhA) and sdhB

22. Carnitine-CoA Ligase
   ATP + L-Carnitine + CoA -> ADP + Phosphate + L-Carnitinyl-CoA  (cytoplasm)
   Genes: caiC

23. crotonobetainyl-CoA: carnitine CoA transferase, EC 2.8.3.21
   crotonobetainyl-CoA + L-Carnitine <-> crotonobetaine + L-Carnitinyl-CoA  (cytoplasm)
   Genes: caiB

24. Carnityl-CoA dehydratse, EC 4.2.1.149
   L-Carnitinyl-CoA <-> crotonobetainyl-CoA + H2O  (cytoplasm)
   Genes: caiD

25. carnitine-CoA racemase, EC 5.1.1
   L-Carnitinyl-CoA <-> D-carnitinyl-CoA  (cytoplasm)
   Genes: caiD

26. gamma-butyrobetainyl-CoA: carnitine CoA transferase, EC 2.8.3.21
   gamma-butyrobetainyl-CoA + L-Carnitine <-> gamma-butyrobetaine + L-Carnitinyl-CoA  (cytoplasm)
   Genes: caiB

27. Crotonobetaine-CoA Ligase
   ATP + crotonobetaine + CoA -> crotonobetainyl-CoA + ADP + Phosphate  (cytoplasm)
   Genes: caiC

28. thioredoxin reductase (NADPH), EC 1.8.1.9
   Oxidized thioredoxin + H+ + NADPH -> NADP+ + Reduced thioredoxin  (cytoplasm)
   Genes: (trxA and trxB) or (trxB and trxC)

29. D-Carnitine-CoA Ligase
   D-Carnitine + ATP + CoA -> ADP + D-carnitinyl-CoA + Phosphate  (cytoplasm)
   Genes: caiC

30. NADH dehydrogenase (ubiquinone-8 & 3 protons) (periplasm), EC 1.6.5.3
   4 H+ [cytoplasm] + NADH [cytoplasm] + Ubiquinone-8 [cytoplasm] -> NAD+ [cytoplasm] + Ubiquinol-8 [cytoplasm] + 3 H+ [periplasm]
   Genes: (((((((((((nuoN and nuoM) and nuoL) and nuoK) and nuoJ) and nuoI) and nuoH) and nuoG) and nuoF) and nuoE) and nuoC) and nuoB) and nuoA

31. Dimethyl sulfoxide reductase (Demethylmenaquinol 8) (periplasm)
   2-Demethylmenaquinol 8 [cytoplasm] + Dimethyl sulfoxide [periplasm] -> 2-Demethylmenaquinone 8 [cytoplasm] + Dimethyl sulfide [periplasm] + H2O [periplasm]
   Genes: torZ and torY

32. NADPH Quinone Reductase (2-Demethylmenaquinone-8), EC 1.6.99.6
   H+ + 2-Demethylmenaquinone 8 + NADPH -> NADP+ + 2-Demethylmenaquinol 8  (cytoplasm)
   Genes: mdaB

33. Trimethylamine N-oxide reductase (demethylmenaquinol 8) (periplasm)
   2-Demethylmenaquinol 8 [cytoplasm] + Trimethylamine N-oxide [periplasm] + H+ [periplasm] -> trimethylamine [periplasm] + 2-Demethylmenaquinone 8 [cytoplasm] + H2O [periplasm]
   Genes: (torC and torA) or (torZ and torY)

34. NADH dehydrogenase (demethylmenaquinone-8 & 3 protons) (periplasm), EC 1.6.5.3
   4 H+ [cytoplasm] + NADH [cytoplasm] + 2-Demethylmenaquinone 8 [cytoplasm] -> NAD+ [cytoplasm] + 2-Demethylmenaquinol 8 [cytoplasm] + 3 H+ [periplasm]
   Genes: (((((((((((nuoN and nuoM) and nuoL) and nuoK) and nuoJ) and nuoI) and nuoH) and nuoG) and nuoF) and nuoE) and nuoC) and nuoB) and nuoA

35. Trimethylamine N-oxide reductase (demethylmenaquinol 8)
   H+ + 2-Demethylmenaquinol 8 + Trimethylamine N-oxide -> trimethylamine + 2-Demethylmenaquinone 8 + H2O  (cytoplasm)
   Genes: (dmsA and dmsB) and dmsC

36. Hydrogenase (Demethylmenaquinone-8: 2 protons) (periplasm), EC 1.18.99.1
   2 H+ [cytoplasm] + 2-Demethylmenaquinone 8 [cytoplasm] + H2 [cytoplasm] -> 2-Demethylmenaquinol 8 [cytoplasm] + 2 H+ [periplasm]
   Genes: ((hyaA and hyaB) and hyaC) or (((hybC and hybB) and hybA) and hybO)

37. Dimethyl sulfoxide reductase (Demethylmenaquinol 8)
   Dimethyl sulfoxide + 2-Demethylmenaquinol 8 -> 2-Demethylmenaquinone 8 + H2O + Dimethyl sulfide  (cytoplasm)
   Genes: (dmsA and dmsB) and dmsC

38. NADH dehydrogenase (demethylmenaquinone-8 & 0 protons), EC 1.6.5.3
   H+ + NADH + 2-Demethylmenaquinone 8 -> NAD+ + 2-Demethylmenaquinol 8  (cytoplasm)
   Genes: ndh

39. glycerol-3-phosphate dehydrogenase (demethylmenaquinone-8), EC 1.1.99.5
   Glycerol 3-phosphate + 2-Demethylmenaquinone 8 -> 2-Demethylmenaquinol 8 + Dihydroxyacetone phosphate  (cytoplasm)
   Genes: (glpA and glpB) and glpC

40. Formate Dehydrogenase (menaquinone-8) (periplasm), EC 1.2.2.1
   Menaquinone 8 [cytoplasm] + 2 H+ [cytoplasm] + Formate [periplasm] -> Menaquinol 8 [cytoplasm] + CO2 [periplasm] + H+ [periplasm]
   Genes: ((fdnG and fdnH) and fdnI) or ((fdoI and fdoH) and fdoG)

41. Trimethylamine N-oxide reductase (menaquinol 8)
   Menaquinol 8 + H+ + Trimethylamine N-oxide -> trimethylamine + Menaquinone 8 + H2O  (cytoplasm)
   Genes: ((dmsA and dmsB) and dmsC) or (((ynfE and ynfF) and ynfG) and ynfH)

42. NADPH Quinone Reductase (Menaquinone-8), EC 1.6.99.6
   Menaquinone 8 + H+ + NADPH -> NADP+ + Menaquinol 8  (cytoplasm)
   Genes: mdaB

43. Dimethyl sulfoxide reductase (Menaquinol 8) (periplasm)
   Menaquinol 8 [cytoplasm] + Dimethyl sulfoxide [periplasm] -> Menaquinone 8 [cytoplasm] + Dimethyl sulfide [periplasm] + H2O [periplasm]
   Genes: torZ and torY

44. Hydrogenase (menaquinone8: 2 protons) (periplasm), EC 1.18.99.1
   Menaquinone 8 [cytoplasm] + 2 H+ [cytoplasm] + H2 [cytoplasm] -> Menaquinol 8 [cytoplasm] + 2 H+ [periplasm]
   Genes: ((hyaA and hyaB) and hyaC) or (((hybC and hybB) and hybA) and hybO)

45. cytochrome oxidase bd (menaquinol-8: 2 protons) (periplasm)
   Menaquinol 8 [cytoplasm] + 2 H+ [cytoplasm] + 0.5 O2 [cytoplasm] -> Menaquinone 8 [cytoplasm] + 2 H+ [periplasm] + H2O [cytoplasm]
   Genes: appC and appB

46. NADH dehydrogenase (menaquinone-8 & 0 protons), EC 1.6.5.3
   Menaquinone 8 + H+ + NADH -> Menaquinol 8 + NAD+  (cytoplasm)
   Genes: ndh

47. Nitrate reductase (Menaquinol-8) (periplasm)
   Menaquinol 8 [cytoplasm] + 2 H+ [cytoplasm] + Nitrate [cytoplasm] -> Menaquinone 8 [cytoplasm] + Nitrite [cytoplasm] + 2 H+ [periplasm] + H2O [cytoplasm]
   Genes: (((narV and narW) and narY) and narZ) or (((narG and narH) and narJ) and narI)

48. L-Lactate dehydrogenase (menaquinone), EC 1.1.2.3
   Menaquinone 8 + L-Lactate -> Menaquinol 8 + Pyruvate  (cytoplasm)
   Genes: lldD or ((ykgE and ykgF) and ykgG)

49. quinol monooxygenase (menaquinol 8)
   Menaquinol 8 + 2 O2 -> Menaquinone 8 + 2 H+ + 2 Superoxide anion  (cytoplasm)
   Genes: ygiN

50. NADH dehydrogenase (menaquinone-8 & 3 protons) (periplasm), EC 1.6.5.3
   Menaquinone 8 [cytoplasm] + 4 H+ [cytoplasm] + NADH [cytoplasm] -> Menaquinol 8 [cytoplasm] + NAD+ [cytoplasm] + 3 H+ [periplasm]
   Genes: (((((((((((nuoN and nuoM) and nuoL) and nuoK) and nuoJ) and nuoI) and nuoH) and nuoG) and nuoF) and nuoE) and nuoC) and nuoB) and nuoA

51. Dimethyl sulfoxide reductase (Menaquinol 8)
   Menaquinol 8 + Dimethyl sulfoxide -> Menaquinone 8 + H2O + Dimethyl sulfide  (cytoplasm)
   Genes: (((ynfE and ynfF) and ynfG) and ynfH) or ((dmsA and dmsB) and dmsC)

52. glycerol-3-phosphate dehydrogenase (menaquinone-8), EC 1.1.99.5
   Menaquinone 8 + Glycerol 3-phosphate -> Menaquinol 8 + Dihydroxyacetone phosphate  (cytoplasm)
   Genes: (glpA and glpB) and glpC

53. Trimethylamine N-oxide reductase (menaquinol 8) (periplasm)
   Menaquinol 8 [cytoplasm] + Trimethylamine N-oxide [periplasm] + H+ [periplasm] -> Menaquinone 8 [cytoplasm] + trimethylamine [periplasm] + H2O [periplasm]
   Genes: (torC and torA) or (torZ and torY)

Subsystem: Oxidative Phosphorylation